De Novo Triacylglycerol Biosynthesis TG(22:5(4Z,7Z,10Z,13Z,16Z)/22:5(4Z,7Z,10Z,13Z,16Z)/22:6(4Z,7Z,10Z,13Z,16Z,19Z)) (SMP0068371, PW069381)

Organism: Mus musculus
Category: Metabolic

Reactions
1. NADH + Dihydroxyacetone phosphate + Hydrogen Ion => NAD + Glycerol 3-phosphate; enzyme: Glycerol-3-phosphate dehydrogenase [NAD(+)], cytoplasmic (Gpd1)
2. Osbondoyl-CoA + Glycerol 3-phosphate => Coenzyme A + LPA(22:5(4Z,7Z,10Z,13Z,16Z)/0:0); enzyme: Glycerol-3-phosphate acyltransferase 1, mitochondrial (Gpam)
3. Transport: LPA(22:5(4Z,7Z,10Z,13Z,16Z)/0:0) [Mitochondrial Outer Membrane] => LPA(22:5(4Z,7Z,10Z,13Z,16Z)/0:0) [Endoplasmic Reticulum Membrane]
4. Osbondoyl-CoA + LPA(22:5(4Z,7Z,10Z,13Z,16Z)/0:0) => Coenzyme A + PA(22:5(4Z,7Z,10Z,13Z,16Z)/22:5(4Z,7Z,10Z,13Z,16Z)); enzyme: 1-acyl-sn-glycerol-3-phosphate acyltransferase beta (Agpat2)
5. Water + PA(22:5(4Z,7Z,10Z,13Z,16Z)/22:5(4Z,7Z,10Z,13Z,16Z)) => Phosphate + DG(22:5(4Z,7Z,10Z,13Z,16Z)/22:5(4Z,7Z,10Z,13Z,16Z)/0:0); enzyme: Phosphatidate phosphatase LPIN1 (Lpin1)
6. Docosahexaenoyl-CoA + DG(22:5(4Z,7Z,10Z,13Z,16Z)/22:5(4Z,7Z,10Z,13Z,16Z)/0:0) => Coenzyme A + TG(22:5(4Z,7Z,10Z,13Z,16Z)/22:5(4Z,7Z,10Z,13Z,16Z)/22:6(4Z,7Z,10Z,13Z,16Z,19Z)); enzyme: Diacylglycerol O-acyltransferase 1 (Dgat1)

Linked pathways
Glycolysis via Dihydroxyacetone phosphate

Proteins
Diacylglycerol O-acyltransferase 1 (Dgat1, Q9Z2A7); Glycerol-3-phosphate acyltransferase 1, mitochondrial (Gpam, Q61586); Phosphatidate phosphatase LPIN1 (Lpin1, Q91ZP3); 1-acyl-sn-glycerol-3-phosphate acyltransferase beta (Agpat2, Q8K3K7); Glycerol-3-phosphate dehydrogenase [NAD(+)], cytoplasmic (Gpd1, P13707)

Metabolites
Coenzyme A; DG(22:5(4Z,7Z,10Z,13Z,16Z)/22:5(4Z,7Z,10Z,13Z,16Z)/0:0); Dihydroxyacetone phosphate; Docosahexaenoyl-CoA; Glycerol 3-phosphate; Hydrogen Ion; LPA(22:5(4Z,7Z,10Z,13Z,16Z)/0:0); NAD; NADH; Osbondoyl-CoA; PA(22:5(4Z,7Z,10Z,13Z,16Z)/22:5(4Z,7Z,10Z,13Z,16Z)); Phosphate; TG(22:5(4Z,7Z,10Z,13Z,16Z)/22:5(4Z,7Z,10Z,13Z,16Z)/22:6(4Z,7Z,10Z,13Z,16Z,19Z)); Water

Description
A triglyceride (TG, triacylglycerol, TAG, or triacylglyceride) is an ester derived from glycerol and three fatty acids. Triglycerides are the main constituents of body fat in humans and other animals, as well as vegetable fat. They are also present in the blood to enable the bidirectional transference of adipose fat and blood glucose from the liver, and are a major component of human skin oils (Wikipedia). De novo biosynthesis of triglycerides is also known as the phosphatidic acid pathway, and it is mainly associated with the liver and adipose tissue. All membrane-localized enzymes are coloured dark green in the image. First, dihydroxyacetone phosphate (or glycerone phosphate) from glycolysis is used by the cytosolic enzyme glycerol-3-phosphate dehydrogenase [NAD(+)] to synthesize sn-glycerol 3-phosphate. Second, the mitochondrial outer membrane enzyme glycerol-3-phosphate acyltransferase esterifies an acyl-group to the sn-1 position of sn-glycerol 3-phosphate to form 1-acyl-sn-glycerol 3-phosphate (lysophosphatidic acid or LPA). The next three steps are localized to the endoplasmic reticulum membrane. The enzyme 1-acyl-sn-glycerol-3-phosphate acyltransferase converts LPA into phosphatidic acid (1,2-diacyl-sn-glycerol 3-phosphate) by esterifying an acyl-group to the sn-2 position of the glycerol backbone. Next, magnesium-dependent phosphatidate phosphatase catalyzes the conversion of phosphatidic acid into diacylglycerol. Last, the enzyme diacylglycerol O-acyltransferase synthesizes triacylglycerol from diacylglycerol and a fatty acyl-CoA.